Arginine and proline metabolism in Lentilactobacillus parabuchneri
Subsystem of Lactobacillus parabuchneri strain FAM23280 (Tjmoutinho/Lactobacillus), a genome-scale metabolic model of Lentilactobacillus parabuchneri. It holds 22 reactions and 17 genes.
The model file names no subsystems; reactions are grouped by the subsystem or pathway that their identifiers have in BiGG, VMH, KEGG or MetaCyc, so a group may be only a fragment of its pathway.

1. Creatinine iminohydrolase (rxn02090_c), EC 3.5.4.1, 3.5.4.21
   H2O + H+ + Creatinine <=> NH3 + N-Methylhydantoin  (cytosol)
   Genes: 152331__SBML_DOT SBML_DOT__peg_._123

2. 1-Pyrroline-4-hydroxy-2-carboxylate aminohydrolase (decyclizing) (rxn01635_c), EC 3.5.4.22
   NH3 + 2,5-Dioxopentanoate => H2O + H+ + 1-Pyrroline-4-hydroxy-2-carboxylate  (cytosol)
   Genes: 152331__SBML_DOT SBML_DOT__peg_._125

3. gamma-glutamyl-gamma aminobutyric acid dehydrogenase (rxn05127_c), EC 1.2.1.-
   H2O + NADP + gamma-glutamyl-gamma-butyraldehyde => NADPH + 2 H+ + gamma-Glutamyl-GABA  (cytosol)
   Genes: 152331__SBML_DOT SBML_DOT__peg_._1359

4. L-Arginine iminohydrolase (rxn00395_c), EC 3.5.3.6
   H2O + L-Arginine => NH3 + Citrulline  (cytosol)
   Genes: 152331__SBML_DOT SBML_DOT__peg_._463 or 152331__SBML_DOT SBML_DOT__peg_._463

5. N2-Acetyl-L-ornithine:2-oxoglutarate aminotransferase (rxn01637_c), EC 2.6.1.11
   2-Oxoglutarate + N-Acetylornithine <=> L-Glutamate + 2-Acetamido-5-oxopentanoate  (cytosol)
   Genes: 152331__SBML_DOT SBML_DOT__peg_._1579

6. ATP:L-glutamate 5-phosphotransferase (rxn00179_c), EC 2.7.2.11
   ATP + L-Glutamate <=> ADP + L-Glutamyl 5-phosphate  (cytosol)
   Genes: 152331__SBML_DOT SBML_DOT__peg_._1339

7. L-glutamate-5-semialdehyde:NADP+ 5-oxidoreductase (phosphorylating) (rxn02373_c), EC 1.2.1.41
   NADPH + H+ + L-Glutamyl 5-phosphate => NADP + Phosphate + L-Glutamate5-semialdehyde  (cytosol)
   Genes: 152331__SBML_DOT SBML_DOT__peg_._1338

8. L-glutamate 5-semialdehyde dehydratase (spontaneous) (rxn02374_c)
   L-Glutamate5-semialdehyde => H2O + H+ + 1-Pyrroline-5-carboxylate  (cytosol)

9. L-Proline:NADP+ 5-oxidoreductase (rxn00931_c), EC 1.5.1.2
   NADP + L-Proline <=> NADPH + 2 H+ + 1-Pyrroline-5-carboxylate  (cytosol)
   Genes: 152331__SBML_DOT SBML_DOT__peg_._1842

10. L-Proline:NAD+ 5-oxidoreductase (rxn00929_c), EC 1.5.1.2
   NAD + L-Proline <=> NADH + 2 H+ + 1-Pyrroline-5-carboxylate  (cytosol)
   Genes: 152331__SBML_DOT SBML_DOT__peg_._1842

11. Acetyl-CoA:L-glutamate N-acetyltransferase (rxn00192_c), EC 2.3.1.1
   Acetyl-CoA + L-Glutamate => CoA + H+ + N-Acetyl-L-glutamate  (cytosol)
   Genes: 152331__SBML_DOT SBML_DOT__peg_._1577

12. N2-Acetyl-L-ornithine:L-glutamate N-acetyltransferase (rxn01636_c), EC 2.3.1.35
   L-Glutamate + N-Acetylornithine <=> Ornithine + N-Acetyl-L-glutamate  (cytosol)
   Genes: 152331__SBML_DOT SBML_DOT__peg_._1577

13. L-ornithine carboxy-lyase (putrescine-forming) (rxn00470_c), EC 4.1.1.17
   Ornithine + H+ => CO2 + Putrescine  (cytosol)
   Genes: 152331__SBML_DOT SBML_DOT__peg_._1353

14. Carbamoyl-phosphate:L-ornithine carbamoyltransferase (rxn01019_c), EC 2.1.3.3
   Ornithine + Carbamoylphosphate => Phosphate + H+ + Citrulline  (cytosol)
   Genes: 152331__SBML_DOT SBML_DOT__peg_._462

15. ATP:N-acetyl-L-glutamate 5-phosphotransferase (rxn01917_c), EC 2.7.2.8
   ATP + N-Acetyl-L-glutamate <=> ADP + n-acetylglutamyl-phosphate  (cytosol)
   Genes: 152331__SBML_DOT SBML_DOT__peg_._1578 or 152331__SBML_DOT SBML_DOT__peg_._1578

16. N-acetyl-L-glutamate-5-semialdehyde:NADP+ 5-oxidoreductase (phosphrylating) (rxn02465_c), EC 1.2.1.38
   NADPH + H+ + n-acetylglutamyl-phosphate => NADP + Phosphate + 2-Acetamido-5-oxopentanoate  (cytosol)
   Genes: 152331__SBML_DOT SBML_DOT__peg_._1576

17. 4-Guanidinobutanamide amidohydrolase (rxn02275_c), EC 3.5.1.4
   H2O + 4-Guanidinobutanamide => NH3 + 4-Guanidinobutanoate  (cytosol)
   Genes: 152331__SBML_DOT SBML_DOT__peg_._1099

18. 4-Guanidinobutanoate amidinohydrolase (rxn01462_c), EC 3.5.3.7
   H2O + 4-Guanidinobutanoate <=> Urea + GABA  (cytosol)
   Genes: 152331__SBML_DOT SBML_DOT__peg_._1302

19. 4-aminobutanal:NAD+ 1-oxidoreductase (rxn01851_c), EC 1.2.1.-, 1.2.1.19, 1.2.1.3
   H2O + NAD + 4-Aminobutanal => NADH + 2 H+ + GABA  (cytosol)
   Genes: 152331__SBML_DOT SBML_DOT__peg_._1359

20. rxn05126 (rxn05126_c), EC 1.2.1.-
   H2O + NAD + gamma-glutamyl-gamma-butyraldehyde => NADH + 2 H+ + gamma-Glutamyl-GABA  (cytosol)
   Genes: 152331__SBML_DOT SBML_DOT__peg_._1359

21. N2-succinyl-L-arginine iminohydrolase (decarboxylating) (rxn02927_c), EC 2.6.1.69, 3.5.3.23
   2 H2O + 2 H+ + N2-Succinyl-L-arginine => CO2 + 2 NH3 + N2-Succinyl-L-ornithine  (cytosol)
   Genes: 152331__SBML_DOT SBML_DOT__peg_._463

22. Agmatine iminohydrolase (rxn01029_c), EC 3.5.3.12
   H2O + Agmatine => NH3 + N-Carbamoylputrescine  (cytosol)
   Genes: 152331__SBML_DOT SBML_DOT__peg_._616

Genes: 152331__SBML_DOT, SBML_DOT__peg_._1339, SBML_DOT__peg_._1577, SBML_DOT__peg_._123, SBML_DOT__peg_._1353, SBML_DOT__peg_._125, SBML_DOT__peg_._1359, SBML_DOT__peg_._463, SBML_DOT__peg_._1579, SBML_DOT__peg_._1099, SBML_DOT__peg_._1302, SBML_DOT__peg_._1578, SBML_DOT__peg_._1842, SBML_DOT__peg_._1338, SBML_DOT__peg_._1576, SBML_DOT__peg_._616, SBML_DOT__peg_._462